Pathway: Novobiocin biosynthesis - Serratia sp. SCBI
KEGG pathway sers00401
Organism: Serratia sp. SCBI (Prokaryotes > Bacteria > Enterobacteria > Serratia)
Derived from the reference map by orthology, which does not show that the pathway is active here.
Only part of this genome's gene assignments is listed here.
Class: Metabolism > Biosynthesis of other secondary metabolites

## Reactions
  L-Tyrosine <=> 3-(4-Hydroxyphenyl)pyruvate. L-Tyrosine + 2-Oxoglutarate <=> 3-(4-Hydroxyphenyl)pyruvate + L-Glutamate (R00734, EC 2.6.1.1, 2.6.1.57, 2.6.1.9). Catalysed by aspartate aminotransferase: SERRSCBI_08240; histidinol-phosphate aminotransferase: SERRSCBI_07590; aromatic-amino-acid transaminase: SERRSCBI_14915, SERRSCBI_21315.
  Prephenate => 3-(4-Hydroxyphenyl)pyruvate. Prephenate + NAD+ <=> 3-(4-Hydroxyphenyl)pyruvate + CO2 + NADH + H+ (R01728, EC 1.3.1.12). Catalysed by chorismate mutase / prephenate dehydrogenase: tyrA (SERRSCBI_03935).
